CP032419 (sDiegoMart/coralme): Transport, Outer Membrane
Organism: an organism or community that the file does not name
33 reactions and 13 genes.
The model file names no subsystems; reactions are grouped by the subsystem or pathway that their identifiers have in BiGG, VMH, KEGG or MetaCyc, so a group may be only a fragment of its pathway.

reaction | equation | compartment | EC | gene rule | PMID
Protocatechuate outher membrane transport | 3,4-Dihydroxybenzoate [extracellular space] <=> 3,4-Dihydroxybenzoate [periplasm] | several | - | G_PA14_03590 [D3880_00545] | -
3-methylbutanoic acid transport via diffusion (extracellular to periplasm) | 3-Methylbutanoic acid [extracellular space] <=> 3-Methylbutanoic acid [periplasm] | several | - | - | -
3OXOADPt LPAREN ex RPAREN | 3-Oxoadipate [extracellular space] <=> 3-Oxoadipate [periplasm] | several | - | - | -
4-Hydroxybenzoate transport (extracellular) | 4-Hydroxybenzoate [extracellular space] <=> 4-Hydroxybenzoate [periplasm] | several | - | G_PA14_02980 [D3880_08665] | -
Adenosine transport via diffusion (extracellular to periplasm) | Adenosine [extracellular space] <=> Adenosine [periplasm] | several | - | G_PA14_02060 [D3880_03635] | -
Benzoate transport via diffusion (extracellular to periplasm) | Benzoate [extracellular space] <=> Benzoate [periplasm] | several | - | - | -
CHOLS LPAREN ex RPAREN | Choline sulfate [extracellular space] <=> Choline sulfate [periplasm] | several | - | - | -
Chloramphenicol transport via TolC system | H+ [periplasm] + Chloramphenicol [periplasm] => H+ [cytosol] + Chloramphenicol [extracellular space] | several | - | (G_PA14_05530 [D3880_10405] and G_PA14_05540 [D3880_10400] and G_PA14_05550 [D3880_10395]) or (G_PA14_57880 [D3880_18520] and G_PA14_57870 [D3880_18515] and G_PA14_57850 [D3880_18510]) | -
Guanine transport via diffusion (extracellular to periplasm) | Guanine [extracellular space] <=> Guanine [periplasm] | several | - | G_PA14_02060 [D3880_03635] | -
4-hydroxyphenylacetate transport via diffusion (extracellular to periplasm) | 4-Hydroxyphenylacetate [extracellular space] <=> 4-Hydroxyphenylacetate [periplasm] | several | - | - | -
Inosine transport via diffusion (extracellular to periplasm) | Inosine [extracellular space] <=> Inosine [periplasm] | several | - | G_PA14_02060 [D3880_03635] | -
Maltohexaose transport via diffusion (extracellular to periplasm) irreversible | Maltohexaose [extracellular space] => Maltohexaose [periplasm] | several | - | - | -
Protoheme transport irreversible out via diffusion (periplasm to extracellular) | Protoheme [periplasm] => Protoheme [extracellular space] | several | - | - | -
Toluene  outer membrane porin transport | Toluene [extracellular space] <=> Toluene [periplasm] | several | - | - | -
Tetracycline transport via TolC system | H+ [periplasm] + Tetracycline [periplasm] => H+ [cytosol] + Tetracycline [extracellular space] | several | - | (G_PA14_05530 [D3880_10405] and G_PA14_05540 [D3880_10400] and G_PA14_05550 [D3880_10395]) or (G_PA14_57880 [D3880_18520] and G_PA14_57870 [D3880_18515] and G_PA14_57850 [D3880_18510]) | -
Uridine transport via diffusion (extracellular to periplasm) | Uridine [extracellular space] <=> Uridine [periplasm] | several | - | G_PA14_02060 [D3880_03635] | -
Vanillate transport via diffusion  extracellular to periplasm | Vanillate [extracellular space] <=> Vanillate [periplasm] | several | - | G_PA14_02980 [D3880_08665] | -
R 3 Hydroxy acid transport diffusion C40  extracellular to periplasm | (R)-3-Hydroxybutanoate [periplasm] <=> (R)-3-Hydroxybutanoate [extracellular space] | several | - | - | -
Cobinamide transport via ton system (extermal) | H+ [periplasm] + Cobinamide [extracellular space] => H+ [cytosol] + Cobinamide [periplasm] | several | - | G_PA14_47800 [D3880_15640] | -
Minocycline transport via TolC system | H+ [periplasm] + Minocycline [periplasm] => H+ [cytosol] + Minocycline [extracellular space] | several | - | (G_PA14_05530 [D3880_10405] and G_PA14_05550 [D3880_10395] and G_PA14_05540 [D3880_10400]) or (G_PA14_05530 [D3880_10405] and G_PA14_65750 [D3880_20135] and G_PA14_05540 [D3880_10400]) | -
Doxorubicin transport via TolC system | H+ [periplasm] + Doxorubicin [periplasm] => H+ [cytosol] + Doxorubicin [extracellular space] | several | - | (G_PA14_05530 [D3880_10405] and G_PA14_05550 [D3880_10395] and G_PA14_05540 [D3880_10400]) or (G_PA14_05530 [D3880_10405] and G_PA14_65750 [D3880_20135] and G_PA14_05540 [D3880_10400]) | -
Fusidic acid transport via TolC system | H+ [periplasm] + Fusidic acid [periplasm] => H+ [cytosol] + Fusidic acid [extracellular space] | several | - | (G_PA14_05530 [D3880_10405] and G_PA14_65750 [D3880_20135] and G_PA14_05540 [D3880_10400]) or (G_PA14_05530 [D3880_10405] and G_PA14_65750 [D3880_20135]) | -
Diphosphate transporter  periplasm | Diphosphate [extracellular space] <=> Diphosphate [periplasm] | several | - | G_PA14_21620 [D3880_15980] | -
Ketogluconate transport via diffusion  extracellular to periplasm | 2-Dehydro-D-gluconate [extracellular space] <=> 2-Dehydro-D-gluconate [periplasm] | several | - | - | -
Deoxyuridine transport via diffusion (extracellular to periplasm) | Deoxyuridine [extracellular space] <=> Deoxyuridine [periplasm] | several | - | - | -
Deoxycytidine transport via diffusion (extracellular to periplasm) | Deoxycytidine [extracellular space] <=> Deoxycytidine [periplasm] | several | - | - | -
Butanediol transporter  external | R R 2 3 Butanediol [extracellular space] <=> R R 2 3 Butanediol [periplasm] | several | - | - | -
Oxalate:Formate antiporter (extracellular to periplasm) | Oxalate [periplasm] => Oxalate [extracellular space] | several | - | - | -
Nitrogen transport | Nitrogen [extracellular space] <=> Nitrogen [periplasm] | several | - | - | -
Rifampin transport via TolC system | H+ [periplasm] + Rifampin [periplasm] => H+ [cytosol] + Rifampin [extracellular space] | several | - | (G_PA14_05530 [D3880_10405] and G_PA14_65750 [D3880_20135] and G_PA14_05540 [D3880_10400]) or (G_PA14_05530 [D3880_10405] and G_PA14_65750 [D3880_20135]) | -
Rifampin transport via diffusion (extracellular to periplasm) | Rifampin [extracellular space] <=> Rifampin [periplasm] | several | - | G_PA_s0001 [PA_s0001] | -
Novobiocin transport via TolC system | H+ [periplasm] + Novobiocin [periplasm] => H+ [cytosol] + Novobiocin [extracellular space] | several | - | G_PA14_05530 [D3880_10405] and G_PA14_05550 [D3880_10395] and G_PA14_05540 [D3880_10400] | -
Novobiocin transport via diffusion (extracellular to periplasm) | Novobiocin [extracellular space] <=> Novobiocin [periplasm] | several | - | G_PA_s0001 [PA_s0001] | -

Genes: G_PA14_03590, G_PA14_02980, G_PA14_02060, G_PA14_05530, G_PA14_05540, G_PA14_05550, G_PA14_57880, G_PA14_57870, G_PA14_57850, G_PA14_47800, G_PA14_65750, G_PA_s0001, G_PA14_21620